pyridoxal 5'-phosphate salvage II (plants) in Isoalcanivorax pacificus
Subsystem of Alcanivorax-pacificus (paromita98/RECONSTRUCTION-OF-GENOME-SCALE-METABOLIC-MODEL), a genome-scale metabolic model of Isoalcanivorax pacificus. It holds 5 reactions and 2 genes.

1. Pyridoxamine-5'-phosphate:oxygen oxidoreductase (deaminating) (rxn00208_c0), EC 1.4.3.5
   H2O + O2 + Pyridoxamine phosphate => NH3 + H2O2 + Pyridoxal phosphate  (cytosol)
   KEGG R00277; MetaNetX MNXR103355

2. pyridoxine 5'-phosphate oxidase (anaerboic (rxn09071_c0), EC 1.4.3.5
   NAD + Pyridoxine phosphate <=> H+ + NADH + Pyridoxal phosphate  (cytosol)

3. Pyridoxine 5-phosphate:oxygen oxidoreductase (deaminating) (rxn00209_c0), EC 1.4.3.5
   O2 + Pyridoxine phosphate => H2O2 + Pyridoxal phosphate  (cytosol)
   KEGG R00278; MetaNetX MNXR102438

4. Pyridoxamine:oxygen oxidoreductase (deaminating) (rxn01251_c0), EC 1.4.3.5
   H2O + O2 + PM => NH3 + H2O2 + Pyridoxal  (cytosol)
   KEGG R01710; MetaNetX MNXR103367

5. Pyridoxine:oxygen oxidoreductase (deaminating) (rxn01252_c0), EC 1.1.3.12
   O2 + Pyridoxol => H2O2 + Pyridoxal  (cytosol)
   Genes: NZ_CP004387_1_2574997_2573390 or NZ_CP004387_1_913642_912062
   KEGG R01711; MetaNetX MNXR103363

Genes: NZ_CP004387_1_2574997_2573390, NZ_CP004387_1_913642_912062